One subsystem of Gut microbiome atlas model msp_0093, a genome-scale metabolic model of [Clostridium] sp. CAG:62 (metagenomic species pangenome msp_0093): 9 reactions.
The model file names no subsystems; reactions are grouped by the subsystem or pathway that their identifiers have in BiGG, VMH, KEGG or MetaCyc, so a group may be only a fragment of its pathway.

1. 1,2-Dichloroethane halidohydrolase, EC 3.8.1.5
   H2O + Dutch liquid <=> H+ + Cl- + 2-Chloroethanol  (cytosol)

2. trans-1,3-Dichloropropene chlorohydrolase, EC 3.8.1.5
   H2O + trans-1,3-Dichloropropene <=> H+ + Cl- + trans-3-Chloro-2-propene-1-ol  (cytosol)

3. cis-1,3-Dichloropropene chlorohydrolase, EC 3.8.1.5
   H2O + cis-1,3-Dichloropropene <=> H+ + Cl- + cis-3-Chloro-2-propene-1-ol  (cytosol)

4. cis-3-Chloro-2-propene-1-ol:NAD+ oxidoreductase, EC 1.1.1.1
   NAD + cis-3-Chloro-2-propene-1-ol <=> NADH + H+ + cis-3-Chloroallyl aldehyde  (cytosol)

5. rxn06890, EC 1.2.1.3
   H2O + cis-3-Chloroallyl aldehyde => 3 H+ + cis-3-Chloroacrylic acid  (cytosol)

6. trans-3-Chloro-2-propene-1-ol:NAD+ oxidoreductase, EC 1.1.1.1
   NAD + trans-3-Chloro-2-propene-1-ol <=> NADH + H+ + 3-Chloroallyl aldehyde  (cytosol)

7. rxn03552, EC 1.2.1.3
   H2O + 3-Chloroallyl aldehyde => 3 H+ + trans-3-Chloroacrylic acid  (cytosol)

8. Chloroacetaldehyde:NAD+ oxidoreductase, EC 1.2.1.3
   H2O + NAD + 2-Chloroethanal => NADH + 2 H+ + Chloroacetic acid  (cytosol)

9. rxn06926, EC 1.18.6.1
   H2O + ATP + H+ + Ethyne + Reducedferredoxin <=> ADP + Phosphate + Ethylene + Oxidizedferredoxin  (cytosol)

Subsystem: Chloroalkane and chloroalkene degradation